Listeria_monocytogenes_J0161_FSL_R2_499 (opencobra/cobratoolbox): Galactose metabolism
Organism: Listeria monocytogenes J0161
7 reactions and 6 genes.

1. Galactitol-1-phosphate dehydrogenase, EC 1.1.1.251, 1.1.1.
   Nicotinamide adenine dinucleotide + Galactitol 1-phosphate <-> proton + Nicotinamide adenine dinucleotide - reduced + D-Tagatose 6-phosphate  (cytosol)
   Genes: 393130.11.peg.2793 or 393130.11.peg.2794 or 393130.11.peg.542

2. b-galactosidase, EC 3.2.1.108, 3.2.1.23
   Water + Lactose -> D-glucose + D-Galactose  (cytosol)

3. galactokinase
   ATP + D-Galactose -> proton + ADP + (2R,3R,4S,5R,6R)-3,4,5-trihydroxy-6-(hydroxymethyl)oxan-2-yl phosphate  (cytosol)

4. UDPglucose--hexose-1-phosphate uridylyltransferase, EC 2.7.7.12
   UDPglucose + (2R,3R,4S,5R,6R)-3,4,5-trihydroxy-6-(hydroxymethyl)oxan-2-yl phosphate <-> D-Glucose 1-phosphate + UDP-D-galactose(2-)  (cytosol)

5. UTP-glucose-1-phosphate uridylyltransferase
   proton + UTP + D-Glucose 1-phosphate <-> Diphosphate + UDPglucose  (cytosol)
   Genes: 393130.11.peg.1134

6. UDPglucose 4-epimerase, EC 5.1.3.2
   UDPglucose <-> UDP-D-galactose(2-)  (cytosol)
   Genes: 393130.11.peg.2540

7. Tagatose-bisphosphate aldolase, EC 4.1.2.40
   D-Tagatose 1,6-biphosphate <-> Dihydroxyacetone phosphate + Glyceraldehyde 3-phosphate  (cytosol)
   Genes: 393130.11.peg.2187

Genes: 393130.11.peg.1134, 393130.11.peg.2793, 393130.11.peg.2794, 393130.11.peg.542, 393130.11.peg.2187, 393130.11.peg.2540